Pathway: Metabolic pathways - Bradyrhizobium elkanii (part 9 of 10)
KEGG pathway bel01100
Organism: Bradyrhizobium elkanii (Prokaryotes > Bacteria > Alphaproteobacteria > Bradyrhizobium)
Derived from the reference map by orthology, which does not show that the pathway is active here.

Further reactions:
- 3-Hydroxy-9,10-secoandrosta-1,3,5(10)-triene-9,17-dione <=> 3,4-Dihydroxy-9,10-secoandrosta-1,3,5(10)-triene-9,17-dione. 3-Hydroxy-9,10-secoandrosta-1,3,5(10)-triene-9,17-dione + Reduced FMN + Oxygen <=> 3,4-Dihydroxy-9,10-secoandrosta-1,3,5(10)-triene-9,17-dione + FMN + H2O (R09819, EC 1.14.14.12). Catalysed by 3-hydroxy-9,10-secoandrosta-1,3,5(10)-triene-9,17-dione monooxygenase: BE61_38900.
- dTTP <=> dTMP. dTTP + H2O <=> dTMP + Diphosphate (R11323, EC 3.6.1.9, 3.6.1.-). Catalysed by nucleoside triphosphate diphosphatase: BE61_56020; nucleoside triphosphate pyrophosphatase: maf, BE61_16080.
- Thymidine <=> dTMP. dTMP + H2O <=> Thymidine + Orthophosphate (R01569, EC 3.1.3.5, 3.1.3.89). Catalysed by 5'-nucleotidase: BE61_74630; 5'/3'-nucleotidase: surE; 5'-nucleotidase: BE61_35300.
- 7,8-Diaminononanoate <=> 8-Amino-7-(carboxyamino)nonanoate. 7,8-Diaminononanoate + CO2 <=> 8-Amino-7-(carboxyamino)nonanoate (R12933, EC 6.3.3.3). Catalysed by dethiobiotin synthetase: bioD.
- 3-Hydroxypimeloyl-CoA <=> 3-Oxopimeloyl-CoA. 3-Hydroxypimeloyl-CoA + NAD+ <=> 3-Oxopimeloyl-CoA + NADH + H+ (R05305, EC 1.1.1.35). Catalysed by 3-hydroxyacyl-CoA dehydrogenase / enoyl-CoA hydratase / 3-hydroxybutyryl-CoA epimerase: fadB, fadJ; 3-hydroxyacyl-CoA dehydrogenase: BE61_14560, fadN.
- 3-Oxopimeloyl-CoA <=> Glutaryl-CoA. 3-Oxopimeloyl-CoA + CoA <=> Glutaryl-CoA + Acetyl-CoA (R05586, EC 2.3.1.16). Catalysed by acetyl-CoA acyltransferase: atoB, BE61_14580, BE61_24580, BE61_31560, BE61_88370.
- Biotin <=> Biotinyl-5'-AMP. ATP + Biotin <=> Diphosphate + Biotinyl-5'-AMP (R01074, EC 6.3.4.15). Catalysed by BirA family transcriptional regulator, biotin operon repressor / biotin---[acetyl-CoA-carboxylase] ligase: birA (BE61_53960).
- Biotinyl-5'-AMP <=> Holo-[carboxylase]. Biotinyl-5'-AMP + Apo-[carboxylase] <=> AMP + Holo-[carboxylase] (R05145, EC 6.3.4.15). Catalysed by BirA family transcriptional regulator, biotin operon repressor / biotin---[acetyl-CoA-carboxylase] ligase: birA.
- (S)-Allantoin <=> (R)(-)-Allantoin (R03925, EC 5.1.99.3). Catalysed by allantoin racemase: BE61_12720, BE61_49340.
- Allantoate <=> (S)-Ureidoglycine. Allantoate + H2O <=> (S)-Ureidoglycine + Ammonia + CO2 (R02423, EC 3.5.3.9). Catalysed by allantoate deiminase: BE61_73570.
- Urea <=> Urea-1-carboxylate. ATP + Urea + HCO3- <=> ADP + Orthophosphate + Urea-1-carboxylate (R00774, EC 6.3.4.6). Catalysed by urea/guanidine carboxylase: pccA (BE61_85370).
- Urea-1-carboxylate <=> CO2. Urea-1-carboxylate + H2O <=> 2 CO2 + 2 Ammonia (R00005, EC 3.5.1.54). Catalysed by allophanate hydrolase: BE61_90540.
- Urea <=> HCO3-. Urea + 2 H2O <=> HCO3- + 2 Ammonia (R13420, EC 3.5.1.5). Catalysed by urease subunit alpha: ureC (BE61_89580); urease subunit beta: ureB (BE61_89600); urease subunit gamma: ureA (BE61_89610).
- HCO3- <=> CO2. HCO3- + H+ <=> CO2 + H2O (R10092, EC 4.2.1.1). Catalysed by carbonic anhydrase: cah (BE61_06110), BE61_41640, icfA (BE61_77140).
- alpha-Maltose 1-phosphate <=> Amylose. alpha-Maltose 1-phosphate + Amylose(n) <=> Orthophosphate + Amylose(n+2) (R09994, EC 2.4.99.16). Catalysed by starch synthase (maltosyl-transferring): BE61_34550.
- Starch <=> Dextrin. Starch <=> Dextrin + Maltose (R02112, EC 3.2.1.1, 3.2.1.133). Catalysed by cyclomaltodextrinase / maltogenic alpha-amylase / neopullulanase: BE61_88340; maltose alpha-D-glucosyltransferase / alpha-amylase: BE61_10650, BE61_34540.
- Cyclomaltodextrin <=> Maltodextrin. Cyclomaltodextrin + H2O <=> Maltodextrin (R03122, EC 3.2.1.54). Catalysed by cyclomaltodextrinase / maltogenic alpha-amylase / neopullulanase: BE61_88340.
- Maltodextrin <=> Maltose. Maltodextrin + H2O <=> Maltose (R11262, EC 3.2.1.1, 3.2.1.133). Catalysed by cyclomaltodextrinase / maltogenic alpha-amylase / neopullulanase: BE61_88340; maltose alpha-D-glucosyltransferase / alpha-amylase: BE61_10650, BE61_34540.
- Maltose <=> D-Glucose. Maltose + H2O <=> 2 D-Glucose (R00028, EC 3.2.1.20). Catalysed by alpha-glucosidase: malZ.
- Maltose <=> alpha,alpha-Trehalose (R01557, EC 5.4.99.16). Catalysed by maltose alpha-D-glucosyltransferase / alpha-amylase: BE61_10650, BE61_34540.
- Maltose <=> D-Glucose. Amylose + n D-Glucose <=> n Maltose (R05196, EC 2.4.1.25). Catalysed by 4-alpha-glucanotransferase: BE61_34560.
- 4a-Hydroxytetrahydrobiopterin <=> Dihydrobiopterin. 4a-Hydroxytetrahydrobiopterin <=> Dihydrobiopterin + H2O (R04734, EC 4.2.1.96). Catalysed by 4a-hydroxytetrahydrobiopterin dehydratase: phhB (BE61_06510).
- Tetrahydrobiopterin <=> 7,8-Dihydrobiopterin. Tetrahydrobiopterin + NADP+ <=> 7,8-Dihydrobiopterin + NADPH + H+ (R11765, EC 1.5.1.3). Catalysed by dihydrofolate reductase: folA.
- Naringenin <=> Naringenin 7-O-beta-D-glucoside. Naringenin 7-O-beta-D-glucoside + H2O <=> Naringenin + beta-D-Glucose (R13081, EC 3.2.1.21). Catalysed by beta-glucosidase: bglB, bgl.
- Tyramine <=> 4-Hydroxyphenylacetaldehyde. Tyramine + H2O + Oxygen <=> 4-Hydroxyphenylacetaldehyde + Ammonia + Hydrogen peroxide (R02382, EC 1.4.3.21, 1.4.3.4). Catalysed by monoamine oxidase: aofH, BE61_75370; primary-amine oxidase: BE61_66890.
- 1,3-Diaminopropane <=> 3-Aminopropanal. 1,3-Diaminopropane + Oxygen + H2O <=> 3-Aminopropanal + Ammonia + Hydrogen peroxide (R03139, EC 1.4.3.21). Catalysed by primary-amine oxidase: BE61_66890.
- (S)-4-Hydroxymandelonitrile <=> Dhurrin. Dhurrin + H2O <=> (S)-4-Hydroxymandelonitrile + beta-D-Glucose (R10035, EC 3.2.1.21). Catalysed by beta-glucosidase: bglB, bgl.
- Galactosylceramide <=> Sulfatide. Sulfatide + H2O <=> Galactosylceramide + Sulfate (R04856, EC 3.1.6.1). Catalysed by arylsulfatase: aslA (BE61_17110), arsA (BE61_24210), BE61_33510, aslA (BE61_33580), aslA (BE61_74080), BE61_74100, BE61_81800.
- Reduced FMN <=> Dimethylbenzimidazole. Reduced FMN + Oxygen <=> Dimethylbenzimidazole + D-Erythrose 4-phosphate + H2O (R09083, EC 1.13.11.79). Catalysed by 5,6-dimethylbenzimidazole synthase: BE61_67660.
- 2-Hydroxyhepta-2,4-dienedioate <=> 2,4-Dihydroxyhept-2-enedioate. 2-Hydroxyhepta-2,4-dienedioate + H2O <=> 2,4-Dihydroxyhept-2-enedioate (R06897, EC 4.2.1.-). Catalysed by 2-oxo-hept-3-ene-1,7-dioate hydratase: hpcG (BE61_31210), hpcG (BE61_70690).
- 2-Oxohept-3-enedioate <=> 2,4-Dihydroxyhept-2-enedioate. 2-Oxohept-3-enedioate + H2O <=> 2,4-Dihydroxyhept-2-enedioate (R04132, EC 4.2.1.-). Catalysed by 2-oxo-hept-3-ene-1,7-dioate hydratase: hpcG.
- Formaldehyde <=> S-(Hydroxymethyl)glutathione. Glutathione + Formaldehyde <=> S-(Hydroxymethyl)glutathione (R06982, EC 4.4.1.22). Catalysed by S-(hydroxymethyl)glutathione synthase: BE61_38370.
- S-(Hydroxymethyl)glutathione <=> S-Formylglutathione. S-(Hydroxymethyl)glutathione + NAD+ <=> S-Formylglutathione + NADH + H+ (R06983, EC 1.1.1.284). Catalysed by S-(hydroxymethyl)glutathione dehydrogenase / alcohol dehydrogenase: frmA, BE61_38360, BE61_68240.
- S-Formylglutathione <=> Formate. S-Formylglutathione + H2O <=> Formate + Glutathione (R00527, EC 3.1.2.12). Catalysed by S-formylglutathione hydrolase: BE61_38290.
- D-Galacturonate <=> D-Galactaro-1,5-lactone. D-Galacturonate + NAD+ <=> D-Galactaro-1,5-lactone + NADH + H+ (R10841, EC 1.1.1.203). Catalysed by uronate dehydrogenase: BE61_72060.
- Acetone <=> Methyl acetate. Acetone + NADPH + H+ + Oxygen <=> Methyl acetate + NADP+ + H2O (R10704, EC 1.14.13.226). Catalysed by acetone monooxygenase (methyl acetate-forming): BE61_05150.
- Methyl acetate <=> Acetate. Methyl acetate + H2O <=> Acetate + Methanol (R10705, EC 3.1.1.114). Catalysed by methyl acetate hydrolase: BE61_05140, BE61_09710.
- Molybdoenzyme molybdenum cofactor <=> Guanylyl molybdenum cofactor. Molybdoenzyme molybdenum cofactor + GTP <=> Guanylyl molybdenum cofactor + Diphosphate (R11581, EC 2.7.7.77). Catalysed by molybdenum cofactor guanylyltransferase: mobA (BE61_37430).
- Molybdoenzyme molybdenum cofactor <=> Cytidylyl molybdenum cofactor. Molybdoenzyme molybdenum cofactor + CTP <=> Cytidylyl molybdenum cofactor + Diphosphate (R11582, EC 2.7.7.76). Catalysed by molybdenum cofactor cytidylyltransferase: mocA (BE61_43540).
- Dopamine <=> 3,4-Dihydroxyphenylacetaldehyde. Dopamine + H2O + Oxygen <=> 3,4-Dihydroxyphenylacetaldehyde + Ammonia + Hydrogen peroxide (R04300, EC 1.4.3.21, 1.4.3.4). Catalysed by monoamine oxidase: aofH, BE61_75370; primary-amine oxidase: BE61_66890.
- 3-Methoxytyramine <=> 3-Methoxy-4-hydroxyphenylacetaldehyde. 3-Methoxytyramine + H2O + Oxygen <=> 3-Methoxy-4-hydroxyphenylacetaldehyde + Hydrogen peroxide + Ammonia (R04890, EC 1.4.3.4). Catalysed by monoamine oxidase: aofH, BE61_75370.
- 5-Oxoproline <=> L-Glutamate. ATP + 5-Oxoproline + 2 H2O <=> ADP + Orthophosphate + L-Glutamate (R00251, EC 3.5.2.9). Catalysed by 5-oxoprolinase (ATP-hydrolysing) subunit A: BE61_57200, BE61_65920.
- Propanoate <=> Propanoyl-CoA. ATP + Propanoate + CoA <=> AMP + Diphosphate + Propanoyl-CoA (R00925, EC 6.2.1.1, 6.2.1.17). Catalysed by acetyl-CoA synthetase: acs, BE61_23080, BE61_62960, BE61_64750, BE61_82220; propionyl-CoA synthetase: acs (BE61_88720).
- Propanoate <=> Propanoyl-CoA. Acetyl-CoA + Propanoate <=> Acetate + Propanoyl-CoA (R00928, EC 2.8.3.1). Catalysed by propionate CoA-transferase: BE61_27240.
- Propanoate <=> Propanoyl phosphate. ATP + Propanoate <=> ADP + Propanoyl phosphate (R01353, EC 2.7.2.1). Catalysed by acetate kinase: BE61_21710, ackA.
- D-Tagatose 6-phosphate <=> D-Tagatose 1,6-bisphosphate. D-Tagatose 6-phosphate + ATP <=> D-Tagatose 1,6-bisphosphate + ADP (R03236, EC 2.7.1.11). Catalysed by 6-phosphofructokinase 2: BE61_84830; ATP-dependent phosphofructokinase / diphosphate-dependent phosphofructokinase: BE61_73430.
- D-Tagatose 1,6-bisphosphate <=> D-Glyceraldehyde 3-phosphate. D-Tagatose 1,6-bisphosphate <=> Glycerone phosphate + D-Glyceraldehyde 3-phosphate (R01069, EC 4.1.2.40). Catalysed by tagatose 1,6-diphosphate aldolase: BE61_34080.
- D-Tagatose 6-phosphate <=> D-Tagatose 1,6-bisphosphate. CTP + D-Tagatose 6-phosphate <=> CDP + D-Tagatose 1,6-bisphosphate (R03237, EC 2.7.1.11). Catalysed by 6-phosphofructokinase 2: BE61_84830.
- D-Tagatose 6-phosphate <=> D-Tagatose 1,6-bisphosphate. UTP + D-Tagatose 6-phosphate <=> UDP + D-Tagatose 1,6-bisphosphate (R03238, EC 2.7.1.11). Catalysed by 6-phosphofructokinase 2: BE61_84830.
- D-Tagatose 6-phosphate <=> D-Tagatose 1,6-bisphosphate. ITP + D-Tagatose 6-phosphate <=> IDP + D-Tagatose 1,6-bisphosphate (R03239, EC 2.7.1.11). Catalysed by 6-phosphofructokinase 2: BE61_84830.
- myo-Inositol 4-phosphate <=> myo-Inositol. myo-Inositol 4-phosphate + H2O <=> myo-Inositol + Orthophosphate (R01186, EC 3.1.3.25). Catalysed by myo-inositol-1(or 4)-monophosphatase: BE61_83240, suhB.
- Glycerone <=> Glycerone phosphate. Phosphoenolpyruvate + Glycerone <=> Pyruvate + Glycerone phosphate (R01012, EC 2.7.1.121). Catalysed by phosphoenolpyruvate---glycerone phosphotransferase subunit DhaK: BE61_46110; phosphoenolpyruvate---glycerone phosphotransferase subunit DhaL: BE61_46060; phosphoenolpyruvate---glycerone phosphotransferase subunit DhaM: BE61_46070.
- Agmatine <=> N-Carbamoylputrescine. Agmatine + H2O <=> N-Carbamoylputrescine + Ammonia (R01416, EC 3.5.3.12). Catalysed by agmatine deiminase: BE61_43200.
- 4-Aminobutyraldehyde <=> 4-Aminobutanoate. 4-Aminobutyraldehyde + NADP+ + H2O <=> 4-Aminobutanoate + NADPH + H+ (R01986, EC 1.2.1.3). Catalysed by aldehyde dehydrogenase (NAD+): BE61_72080, betB, BE61_84280.
- 4-Aminobutyraldehyde <=> 4-Aminobutanoate. 4-Aminobutyraldehyde + NAD+ + H2O <=> 4-Aminobutanoate + NADH + H+ (R02549, EC 1.2.1.3). Catalysed by aldehyde dehydrogenase (NAD+): BE61_72080, betB, BE61_84280.
- N-Methylputrescine <=> 1-Methylpyrrolinium. N-Methylputrescine + Oxygen + H+ <=> 1-Methylpyrrolinium + Hydrogen peroxide + Ammonia (R04027, EC 1.4.3.21). Catalysed by primary-amine oxidase: BE61_66890.
- Putrescine <=> 4-Aminobutyraldehyde. Putrescine + Pyruvate <=> 4-Aminobutyraldehyde + L-Alanine (R08714, EC 2.6.1.113). Catalysed by putrescine---pyruvate transaminase: BE61_66870.
- 5-Hydroxy-N-formylkynurenine <=> 5-Hydroxykynurenine. 5-Hydroxy-N-formylkynurenine + H2O <=> 5-Hydroxykynurenine + Formate (R04911, EC 3.5.1.9). Catalysed by arylformamidase: BE61_67900, BE61_71300.
- L-Noradrenaline <=> 3,4-Dihydroxymandelaldehyde. L-Noradrenaline + H2O + Oxygen <=> 3,4-Dihydroxymandelaldehyde + Ammonia + Hydrogen peroxide (R02532, EC 1.4.3.4). Catalysed by monoamine oxidase: aofH, BE61_75370.
- 3,4-Dihydroxymandelaldehyde <=> L-Adrenaline. L-Adrenaline + H2O + Oxygen <=> 3,4-Dihydroxymandelaldehyde + Methylamine + Hydrogen peroxide (R02919, EC 1.4.3.4). Catalysed by monoamine oxidase: aofH, BE61_75370.
- L-Metanephrine <=> 3-Methoxy-4-hydroxyphenylglycolaldehyde. L-Metanephrine + H2O + Oxygen <=> 3-Methoxy-4-hydroxyphenylglycolaldehyde + Hydrogen peroxide + Methylamine (R04894, EC 1.4.3.4). Catalysed by monoamine oxidase: aofH, BE61_75370.
- 3,4-Dihydroxymandelaldehyde <=> 3,4-Dihydroxyphenylethyleneglycol. 3,4-Dihydroxyphenylethyleneglycol + NAD+ <=> 3,4-Dihydroxymandelaldehyde + NADH + H+ (R04880, EC 1.1.1.1). Catalysed by alcohol dehydrogenase: adh; S-(hydroxymethyl)glutathione dehydrogenase / alcohol dehydrogenase: frmA, BE61_38360, BE61_68240; alcohol dehydrogenase, propanol-preferring: BE61_21630, BE61_23430, BE61_61350, BE61_72390.
- L-Normetanephrine <=> 3-Methoxy-4-hydroxyphenylglycolaldehyde. L-Normetanephrine + H2O + Oxygen <=> 3-Methoxy-4-hydroxyphenylglycolaldehyde + Ammonia + Hydrogen peroxide (R04893, EC 1.4.3.4). Catalysed by monoamine oxidase: aofH, BE61_75370.
- Creatinine <=> Creatine. Creatinine + H2O <=> Creatine (R01884, EC 3.5.2.10). Catalysed by creatinine amidohydrolase: BE61_13100, BE61_16880.
- Creatinine <=> N-Methylhydantoin. Creatinine + H2O <=> N-Methylhydantoin + Ammonia (R02922, EC 3.5.4.21). Catalysed by cytosine/creatinine deaminase: BE61_73160.
- N-Methylhydantoin <=> N-Carbamoylsarcosine. ATP + N-Methylhydantoin + 2 H2O <=> ADP + Orthophosphate + N-Carbamoylsarcosine (R03187, EC 3.5.2.14). Catalysed by N-methylhydantoinase A: hyuA (BE61_65990), hyuA (BE61_73190); N-methylhydantoinase B: hyuB (BE61_66000), hyuB (BE61_73200).
- L-Glutamate 5-semialdehyde <=> L-Glutamate. L-Glutamate 5-semialdehyde + NAD+ + H2O <=> L-Glutamate + NADH + H+ (R00245, EC 1.2.1.88). Catalysed by RHH-type transcriptional regulator, proline utilization regulon repressor / proline dehydrogenase / delta 1-pyrroline-5-carboxylate dehydrogenase: putA.
- 3'-Phosphoadenylyl sulfate <=> Adenylyl sulfate. 3'-Phosphoadenylyl sulfate + H2O <=> Adenylyl sulfate + Orthophosphate (R00508, EC 3.1.3.7). Catalysed by 3'(2'), 5'-bisphosphate nucleotidase: BE61_33010.
- D-Galactose <=> D-Galactono-1,4-lactone. D-Galactose + NAD+ <=> D-Galactono-1,4-lactone + NADH + H+ (R01094, EC 1.1.1.48). Catalysed by D-galactose 1-dehydrogenase: gal (BE61_28990).
- D-Galactose <=> D-Galactono-1,4-lactone. D-Galactose + NADP+ <=> D-Galactono-1,4-lactone + NADPH + H+ (R01097, EC 1.1.1.48). Catalysed by D-galactose 1-dehydrogenase: gal.
- sn-Glycerol 3-phosphate <=> Glycerone phosphate. sn-Glycerol 3-phosphate + NAD+ <=> Glycerone phosphate + NADH + H+ (R00842, EC 1.1.1.94). Catalysed by glycerol-3-phosphate dehydrogenase (NAD(P)+): gpsA (BE61_07000).
- sn-Glycerol 3-phosphate <=> Glycerone phosphate. sn-Glycerol 3-phosphate + NADP+ <=> Glycerone phosphate + NADPH + H+ (R00844, EC 1.1.1.94). Catalysed by glycerol-3-phosphate dehydrogenase (NAD(P)+): gpsA.
- sn-Glycerol 3-phosphate <=> Glycerol. ATP + Glycerol <=> ADP + sn-Glycerol 3-phosphate (R00847, EC 2.7.1.30). Catalysed by glycerol kinase: glpK (BE61_90050).
- sn-Glycerol 3-phosphate <=> Glycerone phosphate. sn-Glycerol 3-phosphate + FAD <=> Glycerone phosphate + FADH2 (R00848, EC 1.1.5.3). Catalysed by glycerol-3-phosphate dehydrogenase: glpD (BE61_22670), glpA (BE61_29550).
- sn-Glycerol 3-phosphate <=> 1-Acyl-sn-glycerol 3-phosphate. Acyl phosphate + sn-Glycerol 3-phosphate <=> 1-Acyl-sn-glycerol 3-phosphate + Orthophosphate (R12241, EC 2.3.1.275). Catalysed by acyl phosphate:glycerol-3-phosphate acyltransferase: plsY (BE61_44690), BE61_50070.
- Acylglycerone phosphate <=> O-Alkylglycerone phosphate. Acylglycerone phosphate + Long-chain alcohol <=> O-Alkylglycerone phosphate + Long-chain acid anion (R04311, EC 2.5.1.26). Catalysed by alkyldihydroxyacetonephosphate synthase: BE61_84440.
- 1,2-Diacyl-sn-glycerol <=> Phosphatidate. ATP + 1,2-Diacyl-sn-glycerol <=> ADP + Phosphatidate (R02240, EC 2.7.1.107). Catalysed by diacylglycerol kinase (ATP): BE61_64220.
- 1-Aminocyclopropane-1-carboxylate <=> 2-Oxobutanoate. 1-Aminocyclopropane-1-carboxylate + H2O <=> 2-Oxobutanoate + Ammonia (R00997, EC 3.5.99.7). Catalysed by 1-aminocyclopropane-1-carboxylate deaminase: BE61_03870.
- Pectate <=> D-Galacturonate. Pectate + H2O <=> D-Galacturonate + Pectate (R01982, EC 3.2.1.15). Catalysed by polygalacturonase: BE61_78200.
- Ethanolamine <=> Acetaldehyde. Ethanolamine <=> Acetaldehyde + Ammonia (R00749, EC 4.3.1.7). Catalysed by ethanolamine ammonia-lyase large subunit: BE61_70530; ethanolamine ammonia-lyase small subunit: BE61_70510.
- CDP-diacylglycerol <=> Phosphatidylglycerophosphate. CDP-diacylglycerol + sn-Glycerol 3-phosphate <=> CMP + Phosphatidylglycerophosphate (R01801, EC 2.7.8.5). Catalysed by CDP-diacylglycerol---glycerol-3-phosphate 3-phosphatidyltransferase: pgsA (BE61_82840).
- CDP-diacylglycerol + Phosphatidylglycerol <=> Cardiolipin. Phosphatidylglycerol + CDP-diacylglycerol <=> Cardiolipin + CMP (R02030, EC 2.7.8.41). Catalysed by cardiolipin synthase (CMP-forming): BE61_61170.
- D-Glucose 6-phosphate <=> D-Glucose. ATP + D-Glucose <=> ADP + D-Glucose 6-phosphate (R00299, EC 2.7.1.2). Catalysed by glucokinase: BE61_84820.
- D-Glucose 6-phosphate <=> D-Fructose 6-phosphate (R00771, EC 5.3.1.9). Catalysed by transaldolase / glucose-6-phosphate isomerase: BE61_34630.
- D-Ornithine <=> 5-Amino-2-oxopentanoic acid. D-Ornithine + 2-Oxo acid <=> 5-Amino-2-oxopentanoic acid + D-Amino acid (R02459, EC 2.6.1.21). Catalysed by D-alanine transaminase: BE61_84090.
- Glutathione <=> Cys-Gly. Glutathione + H2O <=> Cys-Gly + L-Glutamate (R00494, EC 3.4.19.13). Catalysed by gamma-glutamyltranspeptidase / glutathione hydrolase: ggt (BE61_07130), ggt (BE61_09280), ggt (BE61_27690), ggt (BE61_29290), BE61_33430, ggt (BE61_63620), ggt (BE61_66970), ggt (BE61_71700), ggt (BE61_91800).
- Cys-Gly <=> Glycine + L-Cysteine. Cys-Gly + H2O <=> L-Cysteine + Glycine (R00899, EC 3.4.11.1). Catalysed by leucyl aminopeptidase: pepA (BE61_61280), BE61_89860.
- Glutathione <=> (5-L-Glutamyl)-L-amino acid. Glutathione + L-Amino acid <=> Cys-Gly + (5-L-Glutamyl)-L-amino acid (R01262, EC 2.3.2.2). Catalysed by gamma-glutamyltranspeptidase / glutathione hydrolase: ggt, BE61_33430.
- Glutathione <=> R-S-Glutathione. RX + Glutathione <=> Halide + R-S-Glutathione (R03522, EC 2.5.1.18). Catalysed by glutathione S-transferase: BE61_03280, gst (BE61_07170), gst (BE61_08640), gst (BE61_09400), gst (BE61_14010), attY (BE61_15280), BE61_15590, gst (BE61_24360), gst (BE61_24530), gst (BE61_30140), BE61_31200, BE61_31600, gst (BE61_35010), BE61_42080, BE61_49430, BE61_58850, BE61_59490, BE61_61990, BE61_62520, BE61_85140, BE61_86050, BE61_86230.
- R-S-Glutathione <=> R-S-Cysteinylglycine. R-S-Glutathione + H2O <=> R-S-Cysteinylglycine + L-Glutamate (R03916, EC 2.3.2.2). Catalysed by gamma-glutamyltranspeptidase / glutathione hydrolase: ggt, BE61_33430.
- R-S-Cysteinylglycine <=> S-Substituted L-cysteine. R-S-Cysteinylglycine + H2O <=> S-Substituted L-cysteine + Glycine (R04951, EC 3.4.11.1). Catalysed by leucyl aminopeptidase: pepA, BE61_89860.
- Glutathione disulfide <=> Glutathione. 2 Glutathione + NADP+ <=> Glutathione disulfide + NADPH + H+ (R00115, EC 1.8.1.7). Catalysed by glutathione reductase (NADPH): gor (BE61_31260), gor (BE61_64270).
- Glutathione <=> 5-Oxoproline + Cys-Gly. Glutathione <=> Cys-Gly + 5-Oxoproline (R11861, EC 4.3.2.7). Catalysed by glutathione-specific gamma-glutamylcyclotransferase: chaC (BE61_18230).
- Glutathione disulfide <=> Glutathione. Hydrogen peroxide + 2 Glutathione <=> Glutathione disulfide + 2 H2O (R00274, EC 1.11.1.9). Catalysed by glutathione peroxidase: BE61_34850, BE61_60960.
- Glutathione disulfide <=> Glutathione. 2 Glutathione + ROOH <=> Glutathione disulfide + H2O + ROH (R12578, EC 1.11.1.27). Catalysed by glutaredoxin/glutathione-dependent peroxiredoxin: BE61_88660.
- L-Fuculose 1-phosphate <=> Glycerone phosphate. L-Fuculose 1-phosphate <=> Glycerone phosphate + (S)-Lactaldehyde (R02262, EC 4.1.2.17). Catalysed by L-fuculose-phosphate aldolase: fucA.
- L-Fucose <=> L-Fucono-1,5-lactone. L-Fucose + NAD+ <=> L-Fucono-1,5-lactone + NADH + H+ (R08926, EC 1.1.1.122). Catalysed by D-threo-aldose 1-dehydrogenase: BE61_28230.
- L-Fucono-1,5-lactone <=> L-Fuconate. L-Fucono-1,5-lactone + H2O <=> L-Fuconate (R10689, EC 3.1.1.120). Catalysed by L-fucono-1,5-lactonase: BE61_28240.
- Nitroalkane <=> Nitrite. Ethylnitronate + Oxygen + Reduced FMN <=> Acetaldehyde + Nitrite + FMN + H2O (R00025, EC 1.13.12.16). Catalysed by nitronate monooxygenase: BE61_17860, BE61_50220, BE61_50230, BE61_88520, BE61_88560.
- Peptide <=> L-Proline. Peptide + H2O <=> L-Proline + Peptide (R00135, EC 3.4.11.5). Catalysed by proline iminopeptidase: BE61_34750.
- (R)-Malate <=> Pyruvate. (R)-Malate + NAD+ <=> Pyruvate + CO2 + NADH + H+ (R00215, EC 1.1.1.83). Catalysed by tartrate dehydrogenase/decarboxylase / D-malate dehydrogenase: BE61_71280, BE61_85960.
- 4-Hydroxy-2-oxoglutarate <=> Glyoxylate. 4-Hydroxy-2-oxoglutarate <=> Pyruvate + Glyoxylate (R00470, EC 4.1.3.42). Catalysed by 2-dehydro-3-deoxyphosphogluconate aldolase / (4S)-4-hydroxy-2-oxoglutarate aldolase: kdgA.
- L-Asparagine <=> L-Aspartate. L-Asparagine + H2O <=> L-Aspartate + Ammonia (R00485, EC 3.5.1.1). Catalysed by L-asparaginase: BE61_22040.
- Formamide <=> Ammonia. Formamide + H2O <=> Formate + Ammonia (R00524, EC 3.5.1.49). Catalysed by formamidase: BE61_67350, BE61_73520.
- Nitrile <=> Ammonia. Nitrile + 2 H2O <=> Carboxylate + Ammonia (R00540, EC 3.5.5.1). Catalysed by nitrilase: BE61_22870, BE61_49640, BE61_57570.
- L-Asparagine <=> L-Aspartate. ATP + L-Aspartate + L-Glutamine + H2O <=> AMP + Diphosphate + L-Asparagine + L-Glutamate (R00578, EC 6.3.5.4). Catalysed by asparagine synthase (glutamine-hydrolysing): asnB (BE61_04110), BE61_19480, BE61_27450, BE61_40240, BE61_40350, BE61_40430, BE61_79800.
- ITP <=> IMP. ITP + H2O <=> IMP + Diphosphate (R00720, EC 3.6.1.66). Catalysed by XTP/dITP diphosphohydrolase: rdgB; nucleoside triphosphate diphosphatase: BE61_56020.
- ITP <=> IDP. ATP + IDP <=> ADP + ITP (R00722, EC 2.7.4.6). Catalysed by nucleoside-diphosphate kinase: ndk.
- Ethanol <=> Acetaldehyde. Ethanol + NAD+ <=> Acetaldehyde + NADH + H+ (R00754, EC 1.1.1.1). Catalysed by alcohol dehydrogenase: adh; S-(hydroxymethyl)glutathione dehydrogenase / alcohol dehydrogenase: frmA, BE61_38360, BE61_68240; alcohol dehydrogenase, propanol-preferring: BE61_21630, BE61_23430, BE61_61350, BE61_72390.
- D-Sorbitol <=> D-Fructose. D-Sorbitol + NAD+ <=> D-Fructose + NADH + H+ (R00875, EC 1.1.1.14). Catalysed by L-iditol 2-dehydrogenase: tdh.
- Dolichyl phosphate D-mannose <=> GDP-mannose + Dolichyl phosphate. GDP-mannose + Dolichyl phosphate <=> GDP + Dolichyl phosphate D-mannose (R01009, EC 2.4.1.83). Catalysed by dolichol-phosphate mannosyltransferase: BE61_43700.
- D-Ribose <=> D-Ribose 5-phosphate. ATP + D-Ribose <=> ADP + D-Ribose 5-phosphate (R01051, EC 2.7.1.15). Catalysed by ribokinase: rbsK (BE61_71970).
- O-Acetyl-L-homoserine <=> L-Homocysteine. O-Acetyl-L-homoserine + Hydrogen sulfide <=> L-Homocysteine + Acetate (R01287, EC 2.5.1.49). Catalysed by O-acetylhomoserine (thiol)-lyase: BE61_28110, cysD.
- Phenyllactate <=> Phenylpyruvate. Phenyllactate + NAD+ <=> Phenylpyruvate + NADH + H+ (R01370, EC 1.1.1.237). Catalysed by hydroxycarboxylate dehydrogenase B: BE61_70620.
- Phenyllactate <=> Phenylpyruvate. Phenyllactate + NADP+ <=> Phenylpyruvate + NADPH + H+ (R01371, EC 1.1.1.237). Catalysed by hydroxycarboxylate dehydrogenase B: BE61_70620.
- 5-Methylcytosine <=> Thymine. 5-Methylcytosine + H2O <=> Thymine + Ammonia (R01411, EC 3.5.4.1). Catalysed by cytosine/creatinine deaminase: BE61_73160.
- D-Xylose <=> D-Xylonolactone. D-Xylose + NAD+ <=> D-Xylonolactone + NADH + H+ (R01429, EC 1.1.1.175). Catalysed by D-xylose 1-dehydrogenase: BE61_27860.
- D-Xylonate <=> 2-Dehydro-3-deoxy-D-xylonate. D-Xylonate <=> 2-Dehydro-3-deoxy-D-xylonate + H2O (R02429, EC 4.2.1.82). Catalysed by xylonate dehydratase: ilvD (BE61_63370).
- Cob(I)alamin <=> Cobamide coenzyme. ATP + Cob(I)alamin <=> Triphosphate + Cobamide coenzyme (R01492, EC 2.5.1.17). Catalysed by cob(I)alamin adenosyltransferase: BE61_17940; cob(I)alamin adenosyltransferase: cobO.
- Deoxycytidine <=> dCMP. dCMP + H2O <=> Deoxycytidine + Orthophosphate (R01664, EC 3.1.3.5, 3.1.3.89). Catalysed by 5'-nucleotidase: BE61_74630; 5'/3'-nucleotidase: surE; 5'-nucleotidase: BE61_35300.
- Pyridoxal <=> Pyridoxamine. Pyridoxamine + H2O + Oxygen <=> Pyridoxal + Ammonia + Hydrogen peroxide (R01710, EC 1.4.3.5). Catalysed by pyridoxamine 5'-phosphate oxidase: pdxH.
- Pyridoxal <=> Pyridoxine. Pyridoxine + Oxygen <=> Pyridoxal + Hydrogen peroxide (R01711, EC 1.4.3.5). Catalysed by pyridoxamine 5'-phosphate oxidase: pdxH.
- (R)-S-Lactoylglutathione <=> (R)-Lactate. (R)-S-Lactoylglutathione + H2O <=> Glutathione + (R)-Lactate (R01736, EC 3.1.2.6). Catalysed by hydroxyacylglutathione hydrolase: BE61_10620, gloB (BE61_11340).
- O-Acetyl-L-homoserine <=> L-Homoserine. Acetyl-CoA + L-Homoserine <=> CoA + O-Acetyl-L-homoserine (R01776, EC 2.3.1.31). Catalysed by homoserine O-acetyltransferase/O-succinyltransferase: metX, BE61_67150.
- Quinate <=> 3-Dehydroquinate. Quinate + NAD+ <=> 3-Dehydroquinate + NADH + H+ (R01872, EC 1.1.1.24). Catalysed by quinate/shikimate dehydrogenase (NAD+): aroE.
- O-Acetyl-L-homoserine <=> L-Homocysteine. O-Acetyl-L-homoserine + Thiosulfate + Thioredoxin + H+ <=> L-Homocysteine + Sulfite + Thioredoxin disulfide + Acetate (R02026). Catalysed by O-acetylhomoserine (thiol)-lyase: BE61_28110, cysD.
- Imidazole-4-acetaldehyde <=> Imidazole-4-acetate. Imidazole-4-acetaldehyde + NAD+ + H2O <=> Imidazole-4-acetate + NADH + H+ (R04065, EC 1.2.1.3). Catalysed by aldehyde dehydrogenase (NAD+): BE61_72080, betB, BE61_84280.
- N-Methylhistamine <=> Methylimidazole acetaldehyde. N-Methylhistamine + H2O + Oxygen <=> Methylimidazole acetaldehyde + Ammonia + Hydrogen peroxide (R04674, EC 1.4.3.4). Catalysed by monoamine oxidase: aofH, BE61_75370.
- Nicotinamide-beta-riboside <=> Nicotinamide D-ribonucleotide. Nicotinamide D-ribonucleotide + H2O <=> Nicotinamide-beta-riboside + Orthophosphate (R02323, EC 3.1.3.5). Catalysed by 5'-nucleotidase: BE61_74630; 5'/3'-nucleotidase: surE.
- Nicotinamide D-ribonucleotide <=> NAD+. NAD+ + H2O <=> AMP + Nicotinamide D-ribonucleotide (R00103, EC 3.6.1.22, 3.6.1.9). Catalysed by NAD+ diphosphatase: BE61_02720; nucleoside triphosphate diphosphatase: BE61_56020.
- Nicotinamide D-ribonucleotide <=> NAD+. ATP + Nicotinamide D-ribonucleotide <=> Diphosphate + NAD+ (R00137, EC 2.7.7.18). Catalysed by nicotinate-nucleotide adenylyltransferase: nadD.
- Nicotinamide D-ribonucleotide <=> Nicotinate D-ribonucleotide. Nicotinamide D-ribonucleotide + H2O <=> Nicotinate D-ribonucleotide + Ammonia (R02322, EC 3.5.1.42). Catalysed by nicotinamide-nucleotide amidase: BE61_55920.
- 2-Dehydro-3-deoxy-L-rhamnonate <=> 2,4-Diketo-3-deoxy-L-fuconate. 2-Dehydro-3-deoxy-L-rhamnonate + NAD+ <=> 2,4-Diketo-3-deoxy-L-fuconate + NADH + H+ (R11339, EC 1.1.1.401). Catalysed by 2-dehydro-3-deoxy-L-rhamnonate dehydrogenase (NAD+): fabG (BE61_63390).
- Deoxyuridine <=> dUMP. dUMP + H2O <=> Deoxyuridine + Orthophosphate (R02102, EC 3.1.3.5, 3.1.3.89). Catalysed by 5'-nucleotidase: BE61_74630; 5'/3'-nucleotidase: surE; 5'-nucleotidase: BE61_35300.
- (R)-Lactaldehyde <=> Methylglyoxal. (R)-Lactaldehyde + NAD+ <=> Methylglyoxal + NADH + H+ (R02527, EC 1.1.1.79). Catalysed by glyoxylate/hydroxypyruvate reductase: BE61_86190.
- (R)-S-Lactoylglutathione <=> Methylglyoxal. (R)-S-Lactoylglutathione <=> Glutathione + Methylglyoxal (R02530, EC 4.4.1.5). Catalysed by lactoylglutathione lyase: gloA (BE61_58840), lguL (BE61_83010).
- beta-D-Fructose 6-phosphate <=> alpha-D-Glucose 6-phosphate. alpha-D-Glucose 6-phosphate <=> beta-D-Fructose 6-phosphate (R02740, EC 5.3.1.9). Catalysed by transaldolase / glucose-6-phosphate isomerase: BE61_34630.
- 2-Deoxy-D-ribose 5-phosphate <=> Deoxyribose. 2-Deoxy-D-ribose 5-phosphate + ADP <=> Deoxyribose + ATP (R02750, EC 2.7.1.15). Catalysed by ribokinase: rbsK.
- 3-Oxoacyl-[acyl-carrier protein] <=> (3R)-3-Hydroxyacyl-[acyl-carrier protein]. (3R)-3-Hydroxyacyl-[acyl-carrier protein] + NADP+ <=> 3-Oxoacyl-[acyl-carrier protein] + NADPH + H+ (R02767, EC 1.1.1.100). Catalysed by 3-oxoacyl-[acyl-carrier protein] reductase: fabG, BE61_63940, BE61_66820, phbB, BE61_73650, BE61_86570, BE61_88980, bdhA.
- (3R)-3-Hydroxyacyl-[acyl-carrier protein] <=> trans-2,3-Dehydroacyl-[acyl-carrier protein]. (3R)-3-Hydroxyacyl-[acyl-carrier protein] <=> trans-2,3-Dehydroacyl-[acyl-carrier protein] + H2O (R10208, EC 4.2.1.59). Catalysed by 3-hydroxyacyl-[acyl-carrier protein] dehydratase / trans-2-decenoyl-[acyl-carrier protein] isomerase: fabA; 3-hydroxyacyl-[acyl-carrier-protein] dehydratase: fabZ.
- UDP-N-acetylmuramoyl-L-alanine <=> UDP-N-acetylmuramoyl-L-alanyl-D-glutamate. ATP + UDP-N-acetylmuramoyl-L-alanine + D-Glutamate <=> ADP + Orthophosphate + UDP-N-acetylmuramoyl-L-alanyl-D-glutamate (R02783, EC 6.3.2.9). Catalysed by UDP-N-acetylmuramoylalanine--D-glutamate ligase: murD (BE61_36150).
